One subsystem of EMBL GEMs Prevotella micans DSM 21469 JCM 16134, a genome-scale metabolic model of Prevotella micans DSM 21469 JCM 16134: 5 reactions and 2 genes.
The model file names no subsystems; reactions are grouped by the subsystem or pathway that their identifiers have in BiGG, VMH, KEGG or MetaCyc, so a group may be only a fragment of its pathway.

1. Hydroxymethylpyrimidine kinase (CTP)
   4-Amino-5-hydroxymethyl-2-methylpyrimidine + CTP -> 4-Amino-2-methyl-5-phosphomethylpyrimidine + CDP + H+  (cytosol)
   Genes: WP_006952911.1

2. Hydroxymethylpyrimidine kinase (UTP)
   4-Amino-5-hydroxymethyl-2-methylpyrimidine + UTP -> 4-Amino-2-methyl-5-phosphomethylpyrimidine + H+ + UDP  (cytosol)
   Genes: WP_006952911.1

3. Hydroxymethylpyrimidine kinase (GTP)
   4-Amino-5-hydroxymethyl-2-methylpyrimidine + GTP -> 4-Amino-2-methyl-5-phosphomethylpyrimidine + GDP + H+  (cytosol)
   Genes: WP_006952911.1

4. 5,10-methylenetetrahydrofolate reductase (FADH2), EC 1.7.99.5
   Flavin adenine dinucleotide reduced + H+ + 5,10-Methylenetetrahydrofolate -> 5-Methyltetrahydrofolate + Flavin adenine dinucleotide oxidized  (cytosol)

5. Phosphopantothenate-cysteine ligase, EC 6.3.2.5
   D-4'-Phosphopantothenate + CTP + L-Cysteine -> N-((R)-4-Phosphopantothenoyl)-L-cysteine + CDP + H+ + Phosphate  (cytosol)
   Genes: WP_006952022.1

Subsystem: Vitamins and Cofactor Biosynthesis